# 2-Oxocarboxylic acid metabolism - Mesoplasma tabanidae
KEGG pathway mtab01210
Organism: Mesoplasma tabanidae (Prokaryotes > Bacteria > Mycoplasmatota > Mesoplasma)
Genes are placed on KEGG's reference pathway by orthology. The organism may not use every step.
Class: Pathway map

Reactions
* 2-Oxoglutarate => Succinyl-CoA. 2-Oxoglutarate + CoA + NAD+ <=> Succinyl-CoA + CO2 + NADH + H+ (R08549, EC 1.2.1.105). Catalysed by dihydrolipoyl dehydrogenase: pdhD (MTABA_v1c00400).
* 2-Oxoadipate => Glutaryl-CoA. 2-Oxoadipate + CoA + NAD+ <=> Glutaryl-CoA + CO2 + NADH + H+ (R01933, EC 1.2.1.-). Catalysed by dihydrolipoyl dehydrogenase: pdhD.
* Pyruvate => Acetyl-CoA. Pyruvate + CoA + NAD+ <=> Acetyl-CoA + CO2 + NADH + H+ (R00209, EC 1.2.1.104). Catalysed by pyruvate dehydrogenase E1 component subunit alpha: pdhA (MTABA_v1c00370); pyruvate dehydrogenase E1 component subunit beta: pdhB (MTABA_v1c00380); dihydrolipoyl dehydrogenase: pdhD; pyruvate dehydrogenase E2 component (dihydrolipoyllysine-residue acetyltransferase): pdhC (MTABA_v1c00390).
* 3-Methyl-2-oxobutanoic acid => 2-Methylpropanoyl-CoA. 3-Methyl-2-oxobutanoic acid + CoA + NAD+ <=> 2-Methylpropanoyl-CoA + CO2 + NADH + H+ (R01210, EC 1.2.1.25). Catalysed by dihydrolipoyl dehydrogenase: pdhD.
* (S)-3-Methyl-2-oxopentanoic acid => (S)-2-Methylbutanoyl-CoA. (S)-3-Methyl-2-oxopentanoic acid + CoA + NAD+ <=> (S)-2-Methylbutanoyl-CoA + CO2 + NADH + H+ (R03171, EC 1.2.1.25). Catalysed by dihydrolipoyl dehydrogenase: pdhD.
* 4-Methyl-2-oxopentanoate => 3-Methylbutanoyl-CoA. 4-Methyl-2-oxopentanoate + CoA + NAD+ <=> 3-Methylbutanoyl-CoA + CO2 + NADH + H+ (R01651, EC 1.2.1.25). Catalysed by dihydrolipoyl dehydrogenase: pdhD.

Modules complete in this genome
* Pyruvate oxidation, pyruvate => acetyl-CoA (M00307)
